# De Novo Triacylglycerol Biosynthesis TG(i-20:0/12:0/18:0) (SMP0039873, PW040777)

Organism: Homo sapiens
Category: Metabolic

## Description
A triglyceride (TG, triacylglycerol, TAG, or triacylglyceride) is an ester derived from glycerol and three fatty acids. Triglycerides are the main constituents of body fat in humans and other animals, as well as vegetable fat. They are also present in the blood to enable the bidirectional transference of adipose fat and blood glucose from the liver, and are a major component of human skin oils. (Wikipedia) De novo biosynthesis of triglycerides is also known as the phosphatidic acid pathway, and it is mainly associated with the liver and adipose tissue. All membrane-localized enzymes are coloured dark green in the image. First, dihydroxyacetone phosphate (or glycerone phosphate) from glycolysis is used by the cytosolic enzyme glycerol-3-phosphate dehydrogenase [NAD(+)] to synthesize sn-glycerol 3-phosphate. Second, the mitochondrial outer membrane enzyme glycerol-3-phosphate acyltransferase esterifies an acyl-group to the sn-1 position of sn-glycerol 3-phosphate to form 1-acyl-sn-glycerol 3-phosphate (lysophosphatidic acid or LPA). The next three steps are localized to the endoplasmic reticulum membrane. The enzyme 1-acyl-sn-glycerol-3-phosphate acyltransferase converts LPA into phosphatidic acid (1,2-diacyl-sn-glycerol 3-phosphate) by esterifying an acyl-group to the sn-2 position of the glycerol backbone. Next, magnesium-dependent phosphatidate phosphatase catalyzes the conversion of phosphatidic acid into diacylglycerol. Last, the enzyme diacylglycerol O-acyltransferase synthesizes triacylglycerol from diacylglycerol and a fatty acyl-CoA.

## Proteins
Glycerol-3-phosphate acyltransferase 1, mitochondrial (GPAM, Q9HCL2); Glycerol-3-phosphate dehydrogenase [NAD(+)], cytoplasmic (GPD1, P21695); 1-acyl-sn-glycerol-3-phosphate acyltransferase alpha (AGPAT1, Q99943); Diacylglycerol O-acyltransferase 1 (DGAT1, O75907); Phosphatidate phosphatase LPIN1 (LPIN1, Q14693)

## Metabolites
Coenzyme A; DG(i-20:0/12:0/0:0); Dihydroxyacetone phosphate; Glycerol 3-phosphate; Hydrogen Ion; Isoeicosanoyl-CoA; LPA(i-20:0/0:0); Lauroyl-CoA; NAD; NADH; PA(i-20:0/12:0); Phosphate; Stearoyl-CoA; TG(i-20:0/12:0/18:0); Water

## Reactions
1. NADH + Dihydroxyacetone phosphate + Hydrogen Ion => NAD + Glycerol 3-phosphate; catalysed by Glycerol-3-phosphate dehydrogenase [NAD(+)], cytoplasmic (GPD1)
2. Isoeicosanoyl-CoA + Glycerol 3-phosphate => Coenzyme A + LPA(i-20:0/0:0); catalysed by Glycerol-3-phosphate acyltransferase 1, mitochondrial (GPAM)
3. LPA(i-20:0/0:0) + Lauroyl-CoA => Coenzyme A + PA(i-20:0/12:0); catalysed by 1-acyl-sn-glycerol-3-phosphate acyltransferase alpha (AGPAT1)
4. Water + PA(i-20:0/12:0) => DG(i-20:0/12:0/0:0) + Phosphate; catalysed by Phosphatidate phosphatase LPIN1 (LPIN1)
5. Stearoyl-CoA + DG(i-20:0/12:0/0:0) => Coenzyme A + TG(i-20:0/12:0/18:0); catalysed by Diacylglycerol O-acyltransferase 1 (DGAT1)

## Linked pathways
Glycolysis via Dihydroxyacetone phosphate

## References
PMID 18238778, PMID 21873652, PMID 16214399, PMID 8944226, PMID 24549054, PMID 7772607, PMID 14702039, PMID 17974005